Tropane, piperidine and pyridine alkaloid biosynthesis in Lactobacillus reuteri (strain ATCC 55730 / SD2112)
Subsystem of Path2Models BMID000000141561, a genome-scale metabolic model of Lactobacillus reuteri (strain ATCC 55730 / SD2112). It holds 3 reactions and 5 genes.
The model assigns no subsystems; reactions are grouped by the KEGG pathway of their KEGG reaction, so a group may be only a fragment of its pathway. Arrows are two-way because the pipeline did not curate directions.

reaction | equation | compartment | EC | gene rule | PMID
L-Phenylalanine:2-oxoglutarate aminotransferase | 2-oxoglutarate + L-phenylalanine <=> keto-phenylpyruvate + L-glutamate | intracellular | 2.6.1.1, 2.6.1.24, 2.6.1.42, 2.6.1.5, 2.6.1.57, 2.6.1.58, 2.6.1.60, 2.6.1.7, 2.6.1.9 | MetaCyc_GH1M_2107_MONOMER or MetaCyc_GH1M_221_MONOMER or MetaCyc_GH1M_222_MONOMER or MetaCyc_GH1M_1234_MONOMER or MetaCyc_GH1M_1967_MONOMER | -
(S)-2-Amino-6-oxohexanoate hydro-lyase (spontaneous) | H(+) + H2O + L-1-piperideine-6-carboxylate <=> allysine zwitterion | intracellular | 1.4.1.18 | - | -
L-Lysine:NAD+ 6-oxidoreductase (deaminating) | H2O + L-lysinium(1+) + NAD(+) <=> H(+) + NADH(2-) + NH4(+) + allysine zwitterion | intracellular | 1.4.1.18 | - | -

Genes: MetaCyc_GH1M_2107_MONOMER, MetaCyc_GH1M_221_MONOMER, MetaCyc_GH1M_222_MONOMER, MetaCyc_GH1M_1234_MONOMER, MetaCyc_GH1M_1967_MONOMER